Fragaria_vesca_SEED_model (dengxiao01/model_contorl): superpathway of acetyl-CoA biosynthesis
Organism: Fragaria vesca
5 reactions and 4 genes.
The model file names no subsystems; reactions are grouped by the subsystem or pathway that their identifiers have in BiGG, VMH, KEGG or MetaCyc, so a group may be only a fragment of its pathway.

1. RXN0-1132 (rxn25977_n0), EC 1.8.1.4
   NAD + Pyruvate-dehydrogenase-dihydrolipoate ⇌ NADH + H+ + Pyruvate-dehydrogenase-lipoate  (nucleus_0)
   Genes: mrna05154.1-v1.0-hybrid

2. dihydrolipoyl acetyltransferase d0 (rxn25978_d0), EC 2.3.1.12
   CoA + Pyruvate-dehydrogenase-acetylDHlipoyl → Acetyl-CoA + Pyruvate-dehydrogenase-dihydrolipoate  (stroma_0)
   Genes: mrna27473.1-v1.0-hybrid or mrna07497.1-v1.0-hybrid or mrna03761.1-v1.0-hybrid

3. RXN0-1132 (rxn25977_d0), EC 1.8.1.4
   NAD + Pyruvate-dehydrogenase-dihydrolipoate ⇌ NADH + H+ + Pyruvate-dehydrogenase-lipoate  (stroma_0)
   Genes: mrna05154.1-v1.0-hybrid

4. dihydrolipoyl acetyltransferase m0 (rxn25978_m0), EC 2.3.1.12
   CoA + Pyruvate-dehydrogenase-acetylDHlipoyl → Acetyl-CoA + Pyruvate-dehydrogenase-dihydrolipoate  (mitochondria_0)
   Genes: mrna27473.1-v1.0-hybrid or mrna07497.1-v1.0-hybrid or mrna03761.1-v1.0-hybrid

5. RXN0-1132 (rxn25977_m0), EC 1.8.1.4
   NAD + Pyruvate-dehydrogenase-dihydrolipoate ⇌ NADH + H+ + Pyruvate-dehydrogenase-lipoate  (mitochondria_0)
   Genes: mrna05154.1-v1.0-hybrid

Genes: mrna05154.1-v1.0-hybrid, mrna27473.1-v1.0-hybrid, mrna07497.1-v1.0-hybrid, mrna03761.1-v1.0-hybrid